Path2Models BMID000000142249: Peptidoglycan biosynthesis
Organism: Bacillus subtilis subsp. subtilis 6051-HGW
14 reactions and 11 genes.
The model assigns no subsystems; reactions are grouped by the KEGG pathway of their KEGG reaction, so a group may be only a fragment of its pathway. Arrows are two-way because the pipeline did not curate directions.

- H(+) + UDP-N-acetylmuramoyl-L-alanyl-D-glutamyl-6-carboxy-L-lysyl-D-alanyl-D-alanine + ADP + phosphate <=> UDP-N-acetylmuramoyl-L-alanyl-D-gamma-glutamyl-meso-2,6-diaminoheptanedioate(4-) + ATP + D-alanyl-D-alanine in the intracellular. UDP-N-acetylmuramoyl-L-alanyl-D-glutamyl-meso-2,6-diaminoheptanedioate:D-alanyl-D-alanine ligase(ADP-forming) (EC 6.3.2.10, 6.3.2.15), encoded by BSU6051_04570.
- H(+) + D-alanyl-D-alanine + ADP + phosphate <=> 2 D-alanine zwitterion + ATP in the intracellular. D-alanine:D-alanine ligase (ADP-forming) (EC 6.3.2.4), encoded by BSU6051_04560.
- H(+) + ADP + UDP-N-acetyl-alpha-D-muramoyl-L-alanyl-gamma-D-glutamyl-L-lysyl-D-alanyl-D-alanine + phosphate <=> ATP + D-alanyl-D-alanine + UDP-N-acetylmuramoyl-L-alanyl-D-gamma-glutamyl-L-lysine(3-) in the intracellular. UDP-N-acetylmuramoyl-L-alanyl-D-glutamyl-L-lysine:alanyl-D-alanine ligase (ADP-forming) (EC 6.3.2.10), encoded by BSU6051_04570.
- H(+) + UDP-N-acetylmuramoyl-L-alanyl-D-gamma-glutamyl-meso-2,6-diaminoheptanedioate(4-) + ADP + phosphate <=> ATP + meso-2,6-diaminopimelic acid dizwitterion + UDP-N-acetylmuramoyl-L-alanyl-D-glutamate(4-) in the intracellular. UDP-N-acetylmuramoyl-L-alanyl-D-glutamate:(L)-meso-2,6-diaminoheptanedioate gamma-ligase (ADP-forming) (EC 6.3.2.13), encoded by BSU6051_15180.
- H(+) + ADP + phosphate + UDP-N-acetylmuramoyl-L-alanyl-D-glutamate(4-) <=> UDP-N-acetylmuramoyl-L-alaninate(3-) + ATP + D-glutamate in the intracellular. UDP-N-acetylmuramoyl-L-alanine:D-glutamate ligase(ADP-forming) (EC 6.3.2.9), encoded by BSU6051_15200.
- H(+) + UDP-N-acetylmuramoyl-L-alaninate(3-) + ADP + phosphate <=> ATP + L-alanine zwitterion + UDP-N-acetyl-alpha-D-muramate in the intracellular. UDP-N-acetylmuramate:L-alanine ligase (ADP-forming) (EC 6.3.2.8), encoded by BSU6051_29790.
- H(+) + NADH(2-) + UDP-N-acetyl-3-O-(1-carboxylatovinyl)-alpha-D-glucosamine <=> UDP-N-acetyl-alpha-D-muramate + NAD(+) in the intracellular. UDP-N-acetylmuramate:NADP+ oxidoreductase (EC 1.1.1.158), encoded by BSU6051_15230.
- H(+) + UDP-N-acetyl-3-O-(1-carboxylatovinyl)-alpha-D-glucosamine + NADPH <=> NADP(+) + UDP-N-acetyl-alpha-D-muramate in the intracellular. UDP-N-acetylmuramate:NADP+ oxidoreductase (EC 1.1.1.158), encoded by BSU6051_15230.
- H2O + Undecaprenyl diphosphate <=> H(+) + ditrans,octacis-undecaprenyl phosphate + phosphate in the intracellular. undecaprenyl-diphosphate phosphohydrolase (EC 3.6.1.27), encoded by BSU6051_31150.
- undecaprenyldiphosphonato-N-acetylmuramoyl-L-alanyl-D-gamma-glutamyl-L-lysyl-D-alanyl-D-alanine + UMP(2-) <=> UDP-N-acetyl-alpha-D-muramoyl-L-alanyl-gamma-D-glutamyl-L-lysyl-D-alanyl-D-alanine + ditrans,octacis-undecaprenyl phosphate in the intracellular. UDPMurAc(oyl-L-Ala-D-gamma-Glu-L-Lys-D-Ala-D-Ala):undecaprenyl-phosphate phospho-N-acetylmuramoyl-pentapeptide-transferase (EC 2.7.8.13), encoded by BSU6051_15190.
- UDP-N-acetylmuramoyl-L-alanyl-D-glutamyl-6-carboxy-L-lysyl-D-alanyl-D-alanine + ditrans,octacis-undecaprenyl phosphate <=> N-acetylmuramoyl-L-alanyl-D-glutamyl-meso-2,6-diaminopimelyl-D-alanyl-D-alanine-diphosphoundecaprenol + UMP(2-) in the intracellular. UDP-N-acetylmuramoyl-L-alanyl-gamma-D-glutamyl-meso-2,6-diaminopimeloyl-D-alanyl-D-alanine:undecaprenyl-phosphate phospho-N-acetylmuramoyl-pentapeptide-transferase (EC 2.7.8.13), encoded by BSU6051_15190.
- H(+) + N-acetylmuramoyl-L-alanyl-D-glutamyl-meso-2,6-diaminopimelyl-D-alanyl-D-alanine-diphosphoundecaprenyl-N-acetylglucosamine + UDP <=> N-acetylmuramoyl-L-alanyl-D-glutamyl-meso-2,6-diaminopimelyl-D-alanyl-D-alanine-diphosphoundecaprenol + UDP-N-acetyl-alpha-D-glucosamine(2-) in the intracellular. UDP-N-acetyl-D-glucosamine:undecaprenyl-diphospho-N-acetylmuramoyl-L-alanyl-gamma-D-glutamyl-meso-2,6-diaminopimeloyl-D-alanyl-D-alanine 4-beta-N-acetylglucosaminlytransferase (EC 2.4.1.227), encoded by BSU6051_15220.
- UDP-N-acetyl-alpha-D-glucosamine(2-) + phosphoenolpyruvate <=> UDP-N-acetyl-3-O-(1-carboxylatovinyl)-alpha-D-glucosamine + phosphate in the intracellular. Phosphoenolpyruvate:UDP-N-acetyl-D-glucosamine 1-carboxyvinyl-transferase (EC 2.5.1.7), encoded by BSU6051_36760 or BSU6051_37100.
- H(+) + undecaprenyldiphosphonato-N-acetyl-(N-acetylglucosaminyl)muramoyl-L-alanyl-gamma-D-glutamyl-L-lysyl-D-alanyl-D-alanine + UDP <=> undecaprenyldiphosphonato-N-acetylmuramoyl-L-alanyl-D-gamma-glutamyl-L-lysyl-D-alanyl-D-alanine + UDP-N-acetyl-alpha-D-glucosamine(2-) in the intracellular. UDP-N-acetyl-D-glucosamine:N-acetyl-alpha-D-muramyl(oyl-L-Ala-gamma-D-Glu-L-Lys-D-Ala-D-Ala)-diphosphoundecaprenol 4-beta-N-acetylglucosaminlytransferase (EC 2.4.1.227), encoded by BSU6051_15220.